GCF_964063155.1_Pediococcus_parvulus_IOEB-9646_protein_gapfilled_noO2_appliedMedium (Shinzen31/models_gapfilled): Fructose and mannose metabolism
Organism: an organism or community that the file does not name
9 reactions and 7 genes.
The model file names no subsystems; reactions are grouped by the subsystem or pathway that their identifiers have in BiGG, VMH, KEGG or MetaCyc, so a group may be only a fragment of its pathway.

1. D-Fructose 1-phosphate D-glyceraldehyde-3-phosphate-lyase, EC 4.1.2.13
   D-fructose-1-phosphate ⇌ Glycerone-phosphate + D-Glyceraldehyde  (cytosol)
   Genes: WP_057784668.1

2. L-Rhamnulose-1-phosphate lactaldehyde-lyase, EC 4.1.2.19
   L-Rhamnulose 1-phosphate ⇌ L-Lactaldehyde + Glycerone-phosphate  (cytosol)
   Genes: WP_367365473.1

3. Protein-N(pai)-phosphohistidine:sugar N(pai)-phosphotransferase, EC 2.7.1.69
   L-Sorbose + Protein N-pros-phosphohistidine ⇌ L-Sorbose 1P + Protein histidine  (cytosol)
   Genes: WP_367365652.1

4. L-Rhamnose ketol-isomerase, EC 5.3.1.14
   alpha-L-Rhamnose ⇌ L-Rhamnulose  (cytosol)
   Genes: WP_367365474.1

5. ATP:L-rhamnulose 1-phosphotransferase, EC 2.7.1.5
   L-Rhamnulose + ATP → L-Rhamnulose 1-phosphate + ADP + H+  (cytosol)
   Genes: WP_367365475.1

6. L-Rhamnose ketol-isomerase, EC 5.3.1.14
   beta-L-Rhamnose ⇌ L-Rhamnulose  (cytosol)
   Genes: WP_367365474.1

7. L-Rhamnose ketol-isomerase, EC 5.3.1.14
   L-Rhamnose ⇌ L-Rhamnulose  (cytosol)
   Genes: WP_367365474.1

8. D-Mannose 6-phosphate 1,6-phosphomutase, EC 5.4.2.8
   D-mannose-6-phosphate ⇌ D-Mannose1-phosphate  (cytosol)
   Genes: WP_367365670.1

9. ATP:D-fructose-1-phosphate 6-phosphotransferase, EC 2.7.1.56
   ATP + D-fructose-1-phosphate → ADP + H+ + D-fructose-1,6-bisphosphate  (cytosol)
   Genes: WP_057783889.1